glyoxylate assimilation in an organism or community that the file does not name
Subsystem of Rectum.out.p_ctg.gfa.seq.fa.len.circular.fa.090 (ParkinsonLab/ChickenGIT_modeling), a genome-scale metabolic model of an organism or community that the file does not name. It holds 4 reactions and 4 genes.

1. 3-oxopropanoate:NADP+ oxidoreductase (CoA-malonylating), EC 1.2.1.18
   CoA + NADP + 3-Oxopropanoate ⇌ H+ + NADPH + Malonyl-CoA  (cytosol)
   Genes: Rectum_out_p_ctg_gfa_seq_fa_len_circular_923318_924793

2. Acetyl-CoA carbon-dioxide ligase, EC 2.1.3.15
   Acetyl-CoA + carboxybiotin → Malonyl-CoA + BIOT  (cytosol)
   Genes: Rectum_out_p_ctg_gfa_seq_fa_len_circular_607658_608521 and Rectum_out_p_ctg_gfa_seq_fa_len_circular_608544_609332

3. biotin-carboxyl-carrier-protein:carbon-dioxide ligase (ADP-forming), EC 6.3.4.14
   ATP + H2CO3 + Holo-[carboxylase] → Phosphate + H+ + ADP + Carboxybiotin-carboxyl-carrier protein  (cytosol)
   Genes: Rectum_out_p_ctg_gfa_seq_fa_len_circular_606142_607470

4. Acetyl-CoA:carbon-dioxide ligase (ADP-forming), EC 2.1.3.15
   Acetyl-CoA + Carboxybiotin-carboxyl-carrier protein → Malonyl-CoA + Holo-[carboxylase]  (cytosol)
   Genes: Rectum_out_p_ctg_gfa_seq_fa_len_circular_607658_608521 and Rectum_out_p_ctg_gfa_seq_fa_len_circular_608544_609332

Genes: Rectum_out_p_ctg_gfa_seq_fa_len_circular_923318_924793, Rectum_out_p_ctg_gfa_seq_fa_len_circular_607658_608521, Rectum_out_p_ctg_gfa_seq_fa_len_circular_608544_609332, Rectum_out_p_ctg_gfa_seq_fa_len_circular_606142_607470